Fructose and mannose metabolism in Legionella micdadei
Subsystem of 451.12 (emmamglass/PATHGENN), a genome-scale metabolic model of Legionella micdadei. It holds 11 reactions and 16 genes.
The model file names no subsystems; reactions are grouped by the subsystem or pathway that their identifiers have in BiGG, VMH, KEGG or MetaCyc, so a group may be only a fragment of its pathway.
Gene identifiers with a prefix, such as cazo:G3A45_04530, appear to be sequence matches in KEGG and can belong to other species.

1. Protein-N(pai)-phosphohistidine:sugar N(pai)-phosphotransferase, EC 2.7.1.69
   D-Fructose + Protein N-pros-phosphohistidine ⇌ D-fructose-1-phosphate + Protein histidine  (cytosol)
   Genes: cazo:G3A45_04530

2. D-Fructose 1-phosphate D-glyceraldehyde-3-phosphate-lyase, EC 4.1.2.13
   D-fructose-1-phosphate ⇌ Glycerone-phosphate + D-Glyceraldehyde  (cytosol)
   Genes: tmc:LMI_0813

3. Protein-N(pai)-phosphohistidine:sugar N(pai)-phosphotransferase, EC 2.7.1.69
   D-Mannitol + Protein N-pros-phosphohistidine ⇌ 1-O-phosphonato-D-mannitol + Protein histidine  (cytosol)
   Genes: dat:HRM2_08670

4. Mannose-1-Phosphate Guanylyltransferase, EC 2.7.7.13
   GTP + D-Mannose1-phosphate → GDP-mannose + PPi  (cytosol)
   Genes: pbt:ING2E5B_2382 or tmc:LMI_3128 or kcr:Kcr_0221 or tmc:LMI_2138

5. GDP-D-mannose 4,6-dehydratase, EC 4.2.1.47
   GDP-mannose → H2O + GDP-4-dehydro-D-rhamnose  (cytosol)
   Genes: tmc:LMI_3129 or tmc:LMI_3103 or hty:BN2458_PEG0800

6. GDP-L-fucose synthase, EC 1.1.1.271
   GDP-4-dehydro-D-rhamnose + NADPH + H+ ⇌ GDP-L-fucose + NADP  (cytosol)
   Genes: tmc:LMI_3130

7. D-Mannose 6-phosphate 1,6-phosphomutase, EC 5.4.2.8
   D-Mannose1-phosphate ⇌ D-mannose-6-phosphate  (cytosol)
   Genes: tmc:LMI_0645

8. D-mannose-6-phosphate aldose-ketose-isomerase, EC 5.3.1.8
   D-mannose-6-phosphate ⇌ 6-O-phosphonato-beta-D-fructofuranose  (cytosol)
   Genes: tmc:LMI_3128 or kcr:Kcr_0221 or tmc:LMI_2138

9. ATP:D-fructose 6-phosphotransferase, EC 2.7.1.1, 2.7.1.4
   ATP + D-Fructose ⇌ ADP + H+ + 6-O-phosphonato-beta-D-fructofuranose  (cytosol)
   Genes: bme:BMEI1779

10. Diphosphate:Beta-D-Fructose-6-Phosphate 1-Phosphotransferase, EC 2.7.1.90
   PPi + 6-O-phosphonato-beta-D-fructofuranose ⇌ 1,6-di-O-phosphonato-beta-D-fructofuranose + Phosphate + H+  (cytosol)
   Genes: tmc:LMI_2413

11. D-Allose-6-Phosphate Aldose-Ketose-Isomerase, EC 5.3.1.-
   D-Allose 6-phosphate ⇌ Allulose 6-phosphate  (cytosol)
   Genes: tmc:LMI_0870 or pcay:FRD00_24375

Genes: cazo:G3A45_04530, pbt:ING2E5B_2382, tmc:LMI_3128, kcr:Kcr_0221, tmc:LMI_2138, tmc:LMI_0645, bme:BMEI1779, tmc:LMI_2413, tmc:LMI_3130, tmc:LMI_3129, tmc:LMI_3103, hty:BN2458_PEG0800, tmc:LMI_0813, tmc:LMI_0870, pcay:FRD00_24375, dat:HRM2_08670